# Folate Biosynthesis (SMP0437401)

Organism: Porphyromonas somerae DSM 23386
Category: Metabolite Pathway / Metabolic
Propagated by homology from SMP0000925

## Description
The biosynthesis of folic acid begins as a product of purine nucleotides de novo biosynthesis pathway. Purine nucleotides are involved in a reaction with water through a GTP cyclohydrolase 1 protein complex, resulting in a hydrogen ion, formic acid and 7,8-dihydroneopterin 3-triphosphate. The latter compound is dephosphorylated through a dihydroneopterin triphosphate pyrophosphohydrolase resulting in the release of a pyrophosphate, hydrogen ion and 7,8-dihydroneopterin 3-phosphate. The latter product reacts with water spontaneously resulting in the release of a phosphate and a 7,8 -dihydroneopterin. 7,8 -dihydroneopterin reacts with a dihydroneopterin aldolase, releasing a glycoaldehyde and 6-hydroxymethyl-7,9-dihydropterin. Continuing, 6-hydroxymethyl-7,9-dihydropterin is phosphorylated with a ATP-driven 6-hydroxymethyl-7,8-dihydropterin pyrophosphokinase resulting in a (2-amino-4-hydroxy-7,8-dihydropteridin-6-yl)methyl diphosphate. Chorismate is metabolized by reacting with L-glutamine through a 4-amino-4-deoxychorismate synthase resulting in L-glutamic acid and 4-amino-4-deoxychorismate. The latter product is then catalyzed via an aminodeoxychorismate lyase resulting in pyruvic acid, hydrogen ion and p-aminobenzoic acid. (2-amino-4-hydroxy-7,8-dihydropteridin-6-yl)methyl diphosphate and p-aminobenzoic acid react with the help of a dihydropteroate synthase resulting in pyrophosphate and 7,8-dihydropteroic acid. This compound then reacts with L-glutamic acid through an ATP driven bifunctional folylpolyglutamate synthease / dihydrofolate synthease resulting in a 7,8-dihydrofolate monoglutamate. 7,8-dihydrofolate monoglutamate is then reduced via a NADPH mediated dihydrofolate reductase resulting in a tetrahydrofate which will continue and become a metabolite of the folate pathway